NP_bin_35_pep (JianfengLiu1/Biohydrogen_GEMs_iMeta): Carbohydrates and related molecules
Organism: an organism or community that the file does not name
4 reactions and 5 genes.
The model file names no subsystems; reactions are grouped by the subsystem or pathway that their identifiers have in BiGG, VMH, KEGG or MetaCyc, so a group may be only a fragment of its pathway.

1. Arabinose reductase (ARABRr), EC 1.1.1.2, 1.1.1.21
   L-Arabinose + H+ + Nicotinamide adenine dinucleotide phosphate - reduced ⇌ L Arabinitol + Nicotinamide adenine dinucleotide phosphate  (cytosol)
   Genes: NP_bin_35_GM002125
   MetaNetX MNXR95911

2. Beta glucosidase  cellobiose (BG_CELLB), EC 3.2.1.21, 3.2.1.74
   Cellobiose + H2O → 2 D-Glucose  (extracellular space)
   Genes: NP_bin_35_GM000265
   KEGG R00306, R06104; MetaNetX MNXR96241

3. Alpha N arabinofuranosidase (LAAF)
   Alpha L Arabinan + 3 H2O → 3 L-Arabinose  (extracellular space)
   Genes: NP_bin_35_GM001466 or NP_bin_35_GM002444
   MetaNetX MNXR100955

4. Maltodextrin glucosidase  dextrin (MLTG6)
   Dextrin + 2 H2O → 2 D-Glucose  (cytosol)
   Genes: NP_bin_35_GM002090
   MetaNetX MNXR101624